BiGGr 562_5740: Folate Metabolism
Organism: Escherichia coli (genome 562.5740)
7 reactions and 8 genes.
The model file names no subsystems; reactions are grouped by the subsystem or pathway that their identifiers have in BiGG, VMH, KEGG or MetaCyc, so a group may be only a fragment of its pathway.

- (Z)-1,2-ethenediol + water + NAD(1-) => glycolate + 2 hydron + NADH(2-) in the cytosol. Glycolaldehyde dehydrogenase (EC 1.2.1.21), encoded by GFGKDHDB_01579.
- water + (6R)-5,10-methenyltetrahydrofolate <=> (6R)-10-formyltetrahydrofolate(2-) + hydron in the cytosol. methenyltetrahydrofolate cyclohydrolase (EC 1.5.1.15, 3.5.4.9), encoded by GFGKDHDB_00545. Rhea 23700.
- (6R)-10-formyltetrahydrofolate(2-) + water => formate + hydron + (6S)-5,6,7,8-tetrahydrofolate(2-) in the cytosol. formyltetrahydrofolate deformylase (EC 3.5.1.10), encoded by GFGKDHDB_01439. Rhea 19833.
- ATP(4-) + formate + (6S)-5,6,7,8-tetrahydrofolate(2-) => (6R)-10-formyltetrahydrofolate(2-) + ADP(3-) + hydrogenphosphate in the cytosol. formate-tetrahydrofolate ligase (EC 6.3.4.3), no gene assigned. Rhea 20221.
- glycine + NAD(1-) + (6S)-5,6,7,8-tetrahydrofolate(2-) => carbon dioxide + (6R)-5,10-methylenetetrahydrofolate(2-) + NADH(2-) + ammonium in the cytosol. Glycine Cleavage System (EC 1.4.4.2, 1.8.1.4, 2.1.2.10), encoded by GFGKDHDB_03219 and GFGKDHDB_03218 and GFGKDHDB_00115 and GFGKDHDB_03220. Rhea 27758.
- (6R)-5,10-methylenetetrahydrofolate(2-) + NADP(3-) <=> (6R)-5,10-methenyltetrahydrofolate + NADPH(4-) in the cytosol. methylenetetrahydrofolate dehydrogenase (NADP) (EC 1.5.1.5), encoded by GFGKDHDB_00545. Rhea 22812.
- water + (6R)-5,10-methenyltetrahydrofolate => (6S)-5-formyltetrahydrofolate(2-) + hydron in the cytosol. Aminomethyltransferase (EC 2.1.2.10), encoded by GFGKDHDB_02854. Rhea 34767.

Genes: GFGKDHDB_01439, GFGKDHDB_03219, GFGKDHDB_03218, GFGKDHDB_00115, GFGKDHDB_03220, GFGKDHDB_00545, GFGKDHDB_01579, GFGKDHDB_02854